One subsystem of Bifidobacterium_12 (cgj-tang/MAMBO_MCMC_run), a genome-scale metabolic model of an organism or community that the file does not name: 8 reactions and 6 genes.
The model file names no subsystems; reactions are grouped by the subsystem or pathway that their identifiers have in BiGG, VMH, KEGG or MetaCyc, so a group may be only a fragment of its pathway.

- H2O + Acetyl-CoA + 3-Methyl-2-oxobutanoate -> CoA + H+ + 2-Isopropylmalate in the cytosol_0. 3-Carboxy-3-hydroxy-4-methylpentanoate 3-methyl-2-oxobutanoate-lyase (EC 2.3.3.13, 4.1.3.12), encoded by kb|g.1371.peg.1398.
- 2-Isopropylmalate <-> H2O + 2-Isopropylmaleate in the cytosol_0. 2-Isopropylmalate hydro-lyase (EC 4.2.1.33), encoded by (kb|g.1371.peg.1680) or (kb|g.1371.peg.1654).
- 3-Isopropylmalate <-> H2O + 2-Isopropylmaleate in the cytosol_0. 3-Isopropylmalate hydro-lyase (EC 4.2.1.33), encoded by (kb|g.1371.peg.1654) and (kb|g.1371.peg.1680).
- 2,3-Dihydroxy-3-methylvalerate -> H2O + 3MOP in the cytosol_0. 2 3 Dihydroxy 3 methylpentanoate hydro lyase (EC 4.2.1.9), encoded by kb|g.1371.peg.1455.
- NADP + 2,3-Dihydroxy-3-methylvalerate <-> NADPH + H+ + (R)-3-Hydroxy-3-methyl-2-oxopentanoate in the cytosol_0. 2 3 Dihydroxy 3 methylpentanoate NADP oxidoreductase (EC 1.1.1.86), encoded by (kb|g.1371.peg.1176) or (kb|g.1371.peg.1059).
- 2-Aceto-2-hydroxybutanoate <-> (R)-3-Hydroxy-3-methyl-2-oxopentanoate in the cytosol_0. (S)-2-Aceto-2-hydroxybutanoate:NADP+ oxidoreductase (isomerizing) (EC 1.1.1.86, 5.4.99.3), encoded by (kb|g.1371.peg.1176) or (kb|g.1371.peg.1059).
- NADP + 2,3-Dihydroxy-isovalerate <-> NADPH + H+ + 2-Oxo-3-hydroxyisovalerate in the cytosol_0. 2 3 Dihydroxy 3 methylbutanoate NADP oxidoreductase (EC 1.1.1.86), encoded by (kb|g.1371.peg.1176) or (kb|g.1371.peg.1059).
- H+ + 2-isopropyl-3-oxosuccinate -> CO2 + 4MOP in the cytosol_0. 2-Oxo-4-methyl-3-carboxypentanoate decarboxylation, encoded by unknown gene.

Subsystem: Valine, leucine and isoleucine biosynthesis